iCN718 strain model 470.1763: Selenoamino acid metabolism
Organism: Acinetobacter baumannii strain 470.1763
7 reactions and 8 genes.

1. Selenocystathionine L-homocysteine-lyase (deaminating), cytosol (SELCYSTL), EC 4.4.1.8
   H2O + Selenocystathionine => H+ + Ammonium + Pyruvate + Selenohomocysteine  (cytosol)
   Genes: ABAYE0405

2. Se-Adenosylselenohomocysteine hydrolase (SEAHCYSHYD_1), EC 3.3.1.1
   H2O + Se-Adenosylselenohomocysteine <=> Adenosine + H+ + Selenohomocysteine  (cytosol)
   Genes: ABAYE1142

3. Se-Adenosylselenohomocysteine hydrolase (SEAHCYSHYD), EC 3.3.1.1
   H2O + Se-Adenosylselenohomocysteine => Adenosine + Selenohomocysteine  (cytosol)

4. Selenomethionine adenosyltransferase (SELMETAT), EC 2.5.1.6
   ATP C10H12N5O13P3 + H2O + Selenomethionine => Phosphate + Diphosphate + Se-Adenosylselenomethionine  (cytosol)
   Genes: ABAYE2118

5. Selenate adenylyltransferase (SELADT), EC 2.7.7.4
   ATP C10H12N5O13P3 + H+ + Selenate <=> Adenylylselenate + Diphosphate  (cytosol)
   Genes: ABAYE2790 and ABAYE2791

6. O3-Acetyl-L-serine acetate-lyase (adding hydrogen sulfide), cytosol (ACSERL), EC 2.5.1.47
   O-Acetyl-L-serine + Selenide => Acetate + 2 H+ + Selenocysteine  (cytosol)
   Genes: ABAYE3184 or ABAYE3696

7. Selenocysteine lyase (nadph) (SELCYSLY3)
   NADPH + Selenocysteine <=> L-Alanine + NADP+ + Selenide  (cytosol)
   Genes: ABAYE2250

Genes: ABAYE0405, ABAYE2118, ABAYE3184, ABAYE3696, ABAYE2790, ABAYE2791, ABAYE1142, ABAYE2250